One subsystem of C_symbiosum (DriesClose/Validation-PaRMMoSaHN), a genome-scale metabolic model of an organism or community that the file does not name: 15 reactions and 3 genes.

1. ATP:2'-deoxy-5-hydroxymethylcytidine-5'-diphosphate phosphotransferase, EC 2.7.4.6
   ATP + 2'-Deoxy-5-hydroxymethylcytidine-5'-diphosphate <=> ADP + 2'-Deoxy-5-hydroxymethylcytidine-5'-triphosphate  (cytosol)
   Genes: NOEMGP_16245
   KEGG R00139; MetaNetX MNXR106405

2. ATP:UDP phosphotransferase, EC 2.7.4.6
   ATP + UDP <=> ADP + UTP  (cytosol)
   Genes: NOEMGP_16245
   KEGG R00156; MetaNetX MNXR101935

3. ATP:GDP phosphotransferase, EC 2.7.4.6
   ATP + GDP <=> ADP + GTP  (cytosol)
   Genes: NOEMGP_16245
   KEGG R00330; MetaNetX MNXR96119

4. ATP:nucleoside-diphosphate phosphotransferase, EC 2.7.4.6
   ATP + NDP <=> ADP + NTP  (cytosol)
   Genes: NOEMGP_16245
   KEGG R00331; MetaNetX MNXR106478

5. ATP:CDP phosphotransferase, EC 2.7.4.6
   ATP + CDP <=> ADP + CTP  (cytosol)
   Genes: NOEMGP_16245
   KEGG R00570; MetaNetX MNXR101936

6. ATP:IDP phosphotransferase, EC 2.7.4.6
   ATP + IDP <=> ADP + ITP  (cytosol)
   Genes: NOEMGP_16245
   KEGG R00722; MetaNetX MNXR101941

7. ATP:dADP phosphotransferase, EC 2.7.4.6
   ATP + dADP <=> ADP + dATP  (cytosol)
   Genes: NOEMGP_16245
   KEGG R01137; MetaNetX MNXR101940

8. ATP:dGDP phosphotransferase, EC 2.7.4.6
   ATP + dGDP <=> ADP + dGTP  (cytosol)
   Genes: NOEMGP_16245
   KEGG R01857; MetaNetX MNXR96118

9. ATP:dTMP phosphotransferase, EC 2.7.4.13, 2.7.4.12
   H+ + ATP + dTMP <=> ADP + dTDP  (cytosol)
   Genes: NOEMGP_02085
   KEGG R02094; MetaNetX MNXR97804

10. ATP:dTDP phosphotransferase, EC 2.7.4.6
   ATP + dTDP <=> ADP + TTP  (cytosol)
   Genes: NOEMGP_16245
   KEGG R02093; MetaNetX MNXR101937

11. ATP:dUMP phosphotransferase, EC 2.7.4.12, 2.7.4.13, 2.7.4.9
   H+ + ATP + dUMP <=> ADP + dUDP  (cytosol)
   KEGG R02098; MetaNetX MNXR105160

12. ATP:dUDP phosphotransferase, EC 2.7.4.6
   ATP + dUDP <=> ADP + dUTP  (cytosol)
   Genes: NOEMGP_16245
   KEGG R02331; MetaNetX MNXR101938

13. ATP:dCDP phosphotransferase, EC 2.7.4.6
   ATP + dCDP <=> ADP + dCTP  (cytosol)
   Genes: NOEMGP_16245
   KEGG R02326; MetaNetX MNXR101939

14. ATP:dIDP phosphotransferase, EC 2.7.4.6
   ATP + dIDP <=> ADP + dITP  (cytosol)
   Genes: NOEMGP_16245
   KEGG R03530; MetaNetX MNXR101934

15. ATP:deoxynucleoside-phosphate phosphotransferase, EC 2.7.4.25, 2.7.4.14, 2.7.4.13
   ATP + Deoxynucleoside phosphate <=> ADP + Deoxynucleoside diphosphate  (cytosol)
   Genes: NOEMGP_03265

Subsystem: pyrimidine deoxyribonucleotide phosphorylation